chitin degradation II (Vibrio) in an organism or community that the file does not name
Subsystem of BV (cumbof/muODE), a genome-scale metabolic model of an organism or community that the file does not name. It holds 8 reactions and 7 genes.

1. chitobiose N-acetylglucosaminohydrolase, EC 3.2.1.52
   H2O + Chitobiose -> 2 N-Acetyl-D-glucosamine  (cytosol)
   Genes: CP000139_1_1216 or CP000139_1_2225 or CP000139_1_3278 or CP000139_1_4163 or CP000139_1_4165 or CP000139_1_551 or CP000139_1_89
   KEGG R00022, R06141; MetaNetX MNXR95628

2. beta-D-Galactosyl-1,4-beta-D-glucosylceramide N-acetylhexosaminohydrolase, EC 3.2.1.52
   H2O + GA2 -> LacCer + N-Acetyl-D-chondrosamine  (cytosol)
   Genes: CP000139_1_1216 or CP000139_1_2225 or CP000139_1_3278 or CP000139_1_4163 or CP000139_1_4165 or CP000139_1_551 or CP000139_1_89
   KEGG R03492, R06001; MetaNetX MNXR108207

3. Trihexosylceramide N-acetylhexosaminohydrolase, EC 3.2.1.52
   H2O + Globoside -> N-Acetyl-D-chondrosamine + Trihexosylceramide  (cytosol)
   Genes: CP000139_1_1216 or CP000139_1_2225 or CP000139_1_3278 or CP000139_1_4163 or CP000139_1_4165 or CP000139_1_551 or CP000139_1_89
   KEGG R04184, R05963; MetaNetX MNXR108717

4. N-Acetyl-D-galactosaminyl-(N-acetylneuraminyl)-D-galactosyl-D- glucosylceramide N-acetylhexosaminohydrolase, EC 3.2.1.52
   H2O + GM2 -> N-Acetyl-D-chondrosamine + GM3  (cytosol)
   Genes: CP000139_1_1216 or CP000139_1_2225 or CP000139_1_3278 or CP000139_1_4163 or CP000139_1_4165 or CP000139_1_551 or CP000139_1_89
   KEGG R04586, R06004; MetaNetX MNXR108983

5. chitobiose N-acetylglucosaminohydrolase, EC 3.2.1.52
   H2O + Chitobiose -> 2 N-Acetyl-beta-D-glucosamine  (cytosol)
   Genes: CP000139_1_1216 or CP000139_1_2225 or CP000139_1_3278 or CP000139_1_4163 or CP000139_1_4165 or CP000139_1_551 or CP000139_1_89

6. beta-D-Galactosyl-1,4-beta-D-glucosylceramide N-acetylhexosaminohydrolase, EC 3.2.1.52
   H2O + GA2 -> LacCer + N-Acetyl-beta-D-galactosamine  (cytosol)
   Genes: CP000139_1_1216 or CP000139_1_2225 or CP000139_1_3278 or CP000139_1_4163 or CP000139_1_4165 or CP000139_1_551 or CP000139_1_89

7. Trihexosylceramide N-acetylhexosaminohydrolase, EC 3.2.1.52
   H2O + Globoside -> Trihexosylceramide + N-Acetyl-beta-D-galactosamine  (cytosol)
   Genes: CP000139_1_1216 or CP000139_1_2225 or CP000139_1_3278 or CP000139_1_4163 or CP000139_1_4165 or CP000139_1_551 or CP000139_1_89

8. N-Acetyl-D-galactosaminyl-(N-acetylneuraminyl)-D-galactosyl-D- glucosylceramide N-acetylhexosaminohydrolase, EC 3.2.1.52
   H2O + GM2 -> GM3 + N-Acetyl-beta-D-galactosamine  (cytosol)
   Genes: CP000139_1_1216 or CP000139_1_2225 or CP000139_1_3278 or CP000139_1_4163 or CP000139_1_4165 or CP000139_1_551 or CP000139_1_89

Genes: CP000139_1_1216, CP000139_1_2225, CP000139_1_3278, CP000139_1_4163, CP000139_1_4165, CP000139_1_551, CP000139_1_89